One subsystem of output_orthofinder_from_UTI89 (PaulineGHG/aucomana), a genome-scale metabolic model of an organism or community that the file does not name: 4 reactions and 8 genes.

1. N-acetylglucosamine-6-phosphate deacetylase
   H2O + N-acetyl-D-galactosamine 6-phosphate -> D-galactosamine 6-phosphate + acetate  (cytosol)
   Genes: (ECIAI1_0655) or (ECIAI1_3285)

2. putative tagatose-6-phosphate ketose/aldose isomerase
   D-galactosamine 6-phosphate + H2O -> D-tagatofuranose 6-phosphate + ammonium  (cytosol)
   Genes: ECIAI1_3286

3. putative tagatose 6-phosphate kinase GatZ
   D-tagatofuranose 6-phosphate + ATP -> H+ + D-tagatofuranose 1,6-bisphosphate + ADP  (cytosol)
   Genes: (ECIAI1_3280) or (ECIAI1_2169)

4. tagatose-bisphosphate aldolase GatY
   D-tagatofuranose 1,6-bisphosphate -> glycerone phosphate + D-glyceraldehyde 3-phosphate  (cytosol)
   Genes: (ECIAI1_2170) or (ECIAI1_4081) or (ECIAI1_3287) or (ECIAI1_2170) or (ECIAI1_3287)

Genes: ECIAI1_0655, ECIAI1_3285, ECIAI1_3286, ECIAI1_2170, ECIAI1_4081, ECIAI1_3287, ECIAI1_3280, ECIAI1_2169

Subsystem: D-galactosamine and N-acetyl-D-galactosamine degradation